Path2Models BMID000000142672: Fructose and mannose metabolism
Organism: Sinorhizobium meliloti Rm41
13 reactions and 17 genes.
The model assigns no subsystems; reactions are grouped by the KEGG pathway of their KEGG reaction, so a group may be only a fragment of its pathway. Arrows are two-way because the pipeline did not curate directions.

reaction | equation | compartment | EC | gene rule | PMID
MNXR2184_i: D-fructose-1,6-bisphosphate D-glyceraldehyde-3-phosphate-lyase (glycerone-phosphate-forming) | D-fructofuranose 1,6-bisphosphate(4-) <=> D-glyceraldehyde 3-phosphate + glycerone phosphate | intracellular | 4.1.2.13 | BN406_02625 or BN406_05800 or BN406_06464 or BN406_06665 | -
MNXR5115_i: D-glyceraldehyde-3-phosphate aldose-ketose-isomerase | glycerone phosphate <=> D-glyceraldehyde 3-phosphate | intracellular | 5.3.1.1 | BN406_01170 or BN406_02050 or BN406_06677 | -
MNXR2185_i: D-Fructose 1-phosphate D-glyceraldehyde-3-phosphate-lyase | D-glyceraldehyde + glycerone phosphate <=> D-fructofuranose 1-phosphate(2-) | intracellular | 4.1.2.13 | BN406_02625 or BN406_05800 or BN406_06464 or BN406_06665 | -
MNXR2194_i: L-Fuculose-1-phosphate lactaldehyde-lyase | (S)-lactaldehyde + glycerone phosphate <=> L-fuculose 1-phosphate(2-) | intracellular | 4.1.2.17 | BN406_02057 or BN406_06195 | -
MNXR39683_i: D-Fructose-1,6-bisphosphate 1-phosphohydrolase | H2O + D-fructofuranose 1,6-bisphosphate(4-) <=> beta-D-fructofuranose 6-phosphate(2-) + phosphate | intracellular | 3.1.3.11 | BN406_06461 | -
MNXR35952_i: ATP:D-fructose 6-phosphotransferase | H(+) + ADP + beta-D-fructofuranose 6-phosphate(2-) <=> beta-D-fructofuranose + ATP | intracellular | 2.7.1.1, 2.7.1.4 | BN406_00130 or BN406_02839 | -
MNXR59201_i: alpha-D-Glucose aldose-ketose-isomerase | alpha-D-glucose <=> beta-D-fructofuranose | intracellular | 5.3.1.5 | BN406_02750 | -
MNXR56588_i: D-Mannitol:NAD+ 2-oxidoreductase | H(+) + NADH(2-) + beta-D-fructofuranose <=> D-mannitol + NAD(+) | intracellular | 1.1.1.11, 1.1.1.67 | BN406_02289 | -
MNXR35641_i: D-mannose-6-phosphate aldose-ketose-isomerase | beta-D-fructofuranose 6-phosphate(2-) <=> D-mannopyranose 6-phosphate(2-) | intracellular | 5.3.1.8 | BN406_02837 | -
MNXR15097_i: Protein-N(pai)-phosphohistidine:sugar N(pai)-phosphotransferase | 2 H(+) + D-mannopyranose 6-phosphate(2-) + Protein histidine <=> D-mannopyranose + Protein N(pi)-phospho-L-histidine | intracellular | 2.7.1.69 | BN406_03175 | -
MNXR2949_i: ATP:D-mannose 6-phosphotransferase | H(+) + D-mannopyranose 6-phosphate(2-) + ADP <=> D-mannopyranose + ATP | intracellular | 2.7.1.1, 2.7.1.7 | BN406_03175 | -
MNXR39690_i: diphosphate:D-fructose-6-phosphate 1-phosphotransferase | H(+) + D-fructofuranose 1,6-bisphosphate(4-) + phosphate <=> diphosphate(3-) + beta-D-fructofuranose 6-phosphate(2-) | intracellular | 2.7.1.90 | BN406_02014 or BN406_06461 | -
MNXR39694_i: ATP:D-fructose-6-phosphate 1-phosphotransferase | H(+) + D-fructofuranose 1,6-bisphosphate(4-) + ADP <=> ATP + beta-D-fructofuranose 6-phosphate(2-) | intracellular | 2.7.1.11 | BN406_06461 | -